One subsystem of 1225197.5 (emmamglass/PATHGENN), a genome-scale metabolic model of Streptococcus mutans B04Sm5: 3 reactions and 7 genes.
The model file names no subsystems; reactions are grouped by the subsystem or pathway that their identifiers have in BiGG, VMH, KEGG or MetaCyc, so a group may be only a fragment of its pathway.
The model names genes by KEGG entries, such as bvu:BVU_4041. These are probably homologs, not this organism's own genes.

reaction | equation | compartment | EC | gene rule | PMID
ATP:carbamate phosphotransferase | Carbamate + ATP <-> ADP + Carbamoylphosphate | cytosol | 2.7.2.2 | bvu:BVU_4041 or smut:SMUGS5_03820 or pmo:Pmob_1700 or haxi:HAALTHF_04080n or smu:SMU_859 | -
ethylnitronate:oxygen 2-oxidoreductase (nitrite-forming) | Ethylnitronate + O2 + H+ + FMNH2 <-> Nitrite + H2O + FMN + Acetaldehyde | cytosol | 1.13.12.16 | abut:Ami103574_14870 | -
ammonium-hydroxide:NADP+ oxidoreductase | 3 NADH + 4 H+ + Nitrite -> NH4OH + H2O + 3 NAD | cytosol | 1.7.1.4 | ccb:Clocel_3480 | -

Genes: bvu:BVU_4041, smut:SMUGS5_03820, pmo:Pmob_1700, haxi:HAALTHF_04080n, smu:SMU_859, abut:Ami103574_14870, ccb:Clocel_3480

Subsystem: Nitrogen metabolism